Cardiolipin Biosynthesis CL(14:1(11Z)/18:1(11Z)/18:1(11Z)/18:1(9Z)) (PW010274)

Organism: Saccharomyces cerevisiae S288C
Source: YMDB

Reactions of these enzymes among the pathway's metabolites
1. PA(14:1(11Z)/18:1(11Z)) + Hydrogen Ion + Cytidine triphosphate => Pyrophosphate + CDP-DG(14:1(11Z)/18:1(11Z)); enzyme: Phosphatidate cytidylyltransferase (CDS1), Phosphatidate cytidylyltransferase, mitochondrial (TAM41)
2. CDP-DG(14:1(11Z)/18:1(11Z)) + Glycerol 3-phosphate => PGP(14:1(11Z)/18:1(11Z)) + Hydrogen Ion + Cytidine monophosphate; enzyme: CDP-diacylglycerol--glycerol-3-phosphate 3-phosphatidyltransferase (PGS1)
3. PGP(14:1(11Z)/18:1(11Z)) + Water => Phosphate + PG(14:1(11Z)/18:1(11Z)); enzyme: Phosphatidylglycerophosphatase GEP4, mitochondrial (GEP4)
4. PG(14:1(11Z)/18:1(11Z)) + CDP-DG(18:1(11Z)/18:1(9Z)) => Cytidine monophosphate + Hydrogen Ion + CL(14:1(11Z)/18:1(11Z)/18:1(11Z)/18:1(9Z)); enzyme: Cardiolipin synthase (CRD1)
5. CL(14:1(11Z)/18:1(11Z)/18:1(11Z)/18:1(9Z)) => 1-MLCL(0:0/16:0/16:0/16:0); enzyme: Cld1p (N1P9W4)
6. 2-MLCL(16:0/16:0/16:0/0:0) => CL(14:1(11Z)/18:1(11Z)/18:1(11Z)/18:1(9Z)); enzyme: Taz1p (N1NWI7)

Proteins
Probable 1-acyl-sn-glycerol-3-phosphate acyltransferase (SLC1, YDL052C, P33333); Glycerol-3-phosphate O-acyltransferase 1 (GPT1, YBL011W, P32784); Glycerol-3-phosphate O-acyltransferase 2 (GPT2, YKR067W, P36148); Lysophospholipid acyltransferase (ALE1, YOR175C, Q08548); CDP-diacylglycerol--glycerol-3-phosphate 3-phosphatidyltransferase (PGS1, YCL004W, P25578); Phosphatidate cytidylyltransferase (CDS1, YBR029C, P38221); Cardiolipin synthase (CRD1, YDL142C, Q07560); Lipase 5 (TGL5, YOR081C, Q12043); Lipase 4 (TGL4, YKR089C, P36165); Phosphatidylglycerophosphatase GEP4, mitochondrial (GEP4, YHR100C, P38812); Taz1p (N1NWI7); Cld1p (N1P9W4); Mitochondrial distribution and morphology protein 35 (MDM35, YKL053C-A, O60200); Mitochondrial distribution and morphology protein 10 (MDM10, YAL010C, P18409); Maintenance of mitochondrial morphology protein 1 (MMM1, YLL006W, P41800); Mitochondrial distribution and morphology protein 34 (MDM34, YGL219C, P53083); Phosphatidate cytidylyltransferase, mitochondrial (TAM41, YGR046W, P53230); Protein UPS1, mitochondrial (UPS1, YLR193C, Q05776); Lysophosphatidic acid:oleoyl-CoA acyltransferase 1 (LOA1, YPR139C, Q06508); Mitochondrial distribution and morphology protein 12 (MDM12, YOL009C, Q92328)

Metabolites
Coenzyme A; Glycerol 3-phosphate; Pyrophosphate; LPA(16:0/0:0); Cytidine triphosphate; Palmityl-CoA; Dihydroxyacetone phosphate; Cytidine monophosphate; NADPH; NADP; hexadec-2-enoyl-CoA; palmitoyl-CoA; hydron; water; phosphate; PA(16:0/16:1(9Z)); CL(14:1(11Z)/18:1(11Z)/18:1(11Z)/18:1(9Z)); 1-MLCL(0:0/16:0/16:0/16:0); 2-MLCL(16:0/16:0/16:0/0:0); CDP-DG(14:1(11Z)/18:1(11Z)); CDP-DG(18:1(11Z)/18:1(9Z)); PA(14:1(11Z)/18:1(11Z)); PGP(14:1(11Z)/18:1(11Z)); PG(14:1(11Z)/18:1(11Z)); Glycerone phosphate